Path2Models BMID000000142465: Folate biosynthesis
Organism: Nocardiopsis alba (strain ATCC BAA-2165 / BE74)
15 reactions and 12 genes.
The model assigns no subsystems; reactions are grouped by the KEGG pathway of their KEGG reaction, so a group may be only a fragment of its pathway. Arrows are two-way because the pipeline did not curate directions.

1. chorismate:L-glutamine aminotransferase (MNXR30623_i), EC 2.6.1.85
   chorismate(2-) + L-glutamine zwitterion ⇌ 4-amino-4-deoxychorismate(1-) + L-glutamate  (intracellular)
   Genes: B005_4703
   KEGG R01716

2. Tetrahydrofolyl-[Glu](n):L-glutamate gamma-ligase (ADP-forming) (MNXR36005_i), EC 6.3.2.17
   Tetrahydrofolyl-[Glu](n) + ATP + L-glutamate ⇌ Tetrahydrofolyl-[Glu](n) + ADP + phosphate  (intracellular)
   Genes: B005_0496 or B005_0497
   KEGG R04241

3. Tetrahydrofolate:L-glutamate gamma-ligase (ADP-forming) (MNXR55940_i), EC 6.3.2.17
   ATP + (6S)-5,6,7,8-tetrahydrofolate + L-glutamate ⇌ a tetrahydrofolate-glutamate + ADP + phosphate  (intracellular)
   Genes: B005_0496 or B005_0497
   KEGG R00942

4. 7,8-dihydropteroate:L-glutamate ligase (ADP-forming) (MNXR32670_i), EC 6.3.2.12, 6.3.2.17
   H(+) + dihydrofolate(2-) + ADP + phosphate ⇌ ATP + L-glutamate + 7,8-dihydropteroate  (intracellular)
   Genes: B005_0496 or B005_0497
   KEGG R02237

5. 2-amino-4-hydroxy-6-hydroxymethyl-7,8-dihydropteridine-diphosphate:4-aminobenzoate 2-amino-4-hydroxydihydropteridine-6-methenyltransferase (MNXR55231_i), EC 2.5.1.15
   2-Amino-4-hydroxy-6-hydroxymethyl-7,8-dihydropteridine diphosphate + 4-aminobenzoate ⇌ diphosphate(3-) + 7,8-dihydropteroate  (intracellular)
   Genes: B005_2558 or B005_4017
   KEGG R03067

6. 2-amino-4-hydroxy-6-hydroxymethyl-7,8-dihydropteridine:4-aminobenzoate 2-amino-4-hydroxydihydropteridine-6-methenyltransferase (MNXR1587_i), EC 2.5.1.15
   H2O + 7,8-dihydropteroate ⇌ 4-aminobenzoate + 2-amino-6-(hydroxymethyl)-7,8-dihydropteridin-4-ol  (intracellular)
   Genes: B005_2558 or B005_4017
   KEGG R03066

7. ATP:2-amino-4-hydroxy-6-hydroxymethyl-7,8-dihydropteridine 6'-pyrophosphotransferase (MNXR55638_i), EC 2.7.6.3
   H(+) + 2-Amino-4-hydroxy-6-hydroxymethyl-7,8-dihydropteridine diphosphate + AMP ⇌ ATP + 2-amino-6-(hydroxymethyl)-7,8-dihydropteridin-4-ol  (intracellular)
   Genes: B005_2561
   KEGG R03503

8. 2-amino-4-hydroxy-6-(D-erythro-1,2,3-trihydroxypropyl)-7,8-dihydropteridine glycolaldehyde-lyase (MNXR1567_i), EC 4.1.2.25
   7,8-dihydroneopterin ⇌ glycolaldehyde + 2-amino-6-(hydroxymethyl)-7,8-dihydropteridin-4-ol  (intracellular)
   Genes: B005_2560
   KEGG R03504

9. GTP 8,9-lyase (cyclic pyranopterin monophosphate-forming) (MNXR61132_i), EC 4.1.99.18
   H2O + GTP ⇌ diphosphate(3-) + cyclic pyranopterin monophosphate hydrate  (intracellular)
   Genes: B005_1263 or B005_4009
   KEGG R09394

10. R09395 (MNXR61133_i)
   cyclic pyranopterin monophosphate hydrate + 2 a sulfur acceptor ⇌ Molybdopterin  (intracellular)
   Genes: B005_0975
   KEGG R09395

11. 2-Amino-4-hydroxy-6-(erythro-1,2,3-trihydroxypropyl) dihydropteridine triphosphate hydrolase (MNXR59688_i), EC 3.5.4.16
   H(+) + H2O + 7,8-dihydroneopterin 3'-triphosphate(4-) ⇌ 2,5-Diamino-6-(5'-triphosphoryl-3',4'-trihydroxy-2'-oxopentyl)- amino-4-oxopyrimidine  (intracellular)
   Genes: B005_2557
   KEGG R04639

12. 2,5-Diaminopyrimidine nucleoside triphosphate mutase (MNXR59765_i), EC 3.5.4.16
   H(+) + triaminopyrimidine triphosphate ⇌ 2,5-Diamino-6-(5'-triphosphoryl-3',4'-trihydroxy-2'-oxopentyl)- amino-4-oxopyrimidine  (intracellular)
   Genes: B005_2557
   KEGG R05048

13. GTP 8,9-hydrolase (MNXR59148_i), EC 3.5.4.16
   H(+) + H2O + GTP ⇌ Formamidopyrimidine nucleoside triphosphate  (intracellular)
   Genes: B005_2557
   KEGG R00428

14. formamidopyrimidine nucleoside triphosphate amidohydrolase (MNXR59764_i), EC 3.5.4.16
   H2O + Formamidopyrimidine nucleoside triphosphate ⇌ 2 H(+) + formate + triaminopyrimidine triphosphate  (intracellular)
   Genes: B005_2557
   KEGG R05046

15. 2-Amino-4-hydroxy-6-(erythro-1,2,3-trihydroxypropyl) dihydropteridine triphosphate phosphohydrolase (alkaline optimum) (MNXR603_i), EC 3.1.3.1
   3 H2O + 7,8-dihydroneopterin 3'-triphosphate(4-) ⇌ 2 H(+) + 3 phosphate + 7,8-dihydroneopterin  (intracellular)
   Genes: B005_4699
   KEGG R04620

Genes: B005_4703, B005_0496, B005_0497, B005_2558, B005_4017, B005_2561, B005_2560, B005_2557, B005_4699, B005_1263, B005_4009, B005_0975